One subsystem of Pseudomonas putida KT2440 merged with RP_model_1_4 (brsynth/rptools), a genome-scale metabolic model of Pseudomonas putida KT2440: 4 reactions and 4 genes.

- D-ribulose 5-phosphate ⇌ D-xylulose 5-phosphate in the cytoplasm. R243773E7 (EC 5.1.3.1), encoded by Q88QS3_PSEPK.
- 3-phospho-D-glycerate + ATP ⇌ 3-phospho-D-glyceroyl phosphate + ADP in the cytoplasm. RFDE90BF1 (EC 2.7.2.3), encoded by PGK_PSEPK.
- H(+) + NADH + 3-phospho-D-glyceroyl phosphate ⇌ D-glyceraldehyde 3-phosphate + NAD(+) + phosphate in the cytoplasm. R95BAE1CE (EC 1.2.1.12, 1.2.1.59), encoded by Q88P44_PSEPK.
- D-glyceraldehyde 3-phosphate ⇌ dihydroxyacetone phosphate in the cytoplasm. R9FED80B1 (EC 5.3.1.1), encoded by TPIS_PSEPK.

Subsystem: seed:Calvin-Benson cycle/Ribulose15BP to Glyceraldehyde3P